M_xanthus_model_V5_4 (BondonMickael/M_xanthus-E_coli-Predation): Glycerophospholipid metabolism
Organism: an organism or community that the file does not name
97 reactions and 25 genes.
The model file names no subsystems; reactions are grouped by the subsystem or pathway that their identifiers have in BiGG, VMH, KEGG or MetaCyc, so a group may be only a fragment of its pathway.

reaction | equation | compartment | EC | gene rule | PMID
rxn08807_c: Lysophospholipase L1 (2-acylglycerophosphoethanolamine, n-C16:1) (periplasm) | 1-Acyl-sn-glycero-3-phosphoethanolamine hexadec-9-enoyl + H2O <-> Glycerophosphoethanolamine + H+ + hexadecenoate | cytosol | 3.1.1.5 | MXAN_4638 | -
rxn08838_c: Lysophospholipase L2 (2-acylglycerophosphoethanolamine, n-C12:0) | 2-Acyl-sn-glycero-3-phosphoethanolamine dodecanoyl + H2O <-> ddca + Glycerophosphoethanolamine + H+ | cytosol | 3.1.1.5 | MXAN_4638 | -
rxn08817_c: Lysophospholipase L2 (2-acylglycerophosphotidate, n-C12:0) | 2-dodecanoyl-sn-glycerol 3-phosphate + H2O <-> ddca + Glycerol-3-phosphate + 2 H+ | cytosol | 3.1.1.5 | MXAN_4638 | -
rxn08796_c: Lysophospholipase L1 (2-acylglycerophosphotidate, n-C12:0) (periplasm) | 1-dodecanoyl-sn-glycerol 3-phosphate + H2O <-> ddca + Glycerol-3-phosphate + H+ | cytosol | 3.1.1.5 | MXAN_4638 | -
rxn08845_c: Lysophospholipase L2 (2-acylglycerophosphoglycerol, n-C12:0) | 2-Acyl-sn-glycero-3-phosphoglycerol dodecanoyl + H2O <-> ddca + Glycerophosphoglycerol + H+ | cytosol | 3.1.1.5 | MXAN_4638 | -
rxn08803_c: Lysophospholipase L1 (2-acylglycerophosphoethanolamine, n-C12:0) (periplasm) | 1-Acyl-sn-glycero-3-phosphoethanolamine dodecanoyl + H2O <-> ddca + Glycerophosphoethanolamine + H+ | cytosol | 3.1.1.5 | MXAN_4638 | -
rxn08810_c: Lysophospholipase L1 (2-acylglycerophosphoglycerol, n-C12:0) (periplasm) | 1-Acyl-sn-glycero-3-phosphoglycerol dodecanoyl + H2O <-> ddca + Glycerophosphoglycerol + H+ | cytosol | 3.1.1.5 | MXAN_4638 | -
rxn08669_c: Glycerophosphodiester phosphodiesterase (Glycerophosphoglycerol) | Glycerophosphoglycerol + H2O -> Glycerol-3-phosphate + Glycerol + H+ | cytosol | 3.1.4.46 | MXAN_2592 and MXAN_5810 | -
rxn08823_c: Lysophospholipase L2 (2-acylglycerophosphotidate, n-C18:1) | 2-octadec-11-enoyl-sn-glycerol 3-phosphate + H2O <-> Glycerol-3-phosphate + 2 H+ + octadecenoate | cytosol | 3.1.1.5 | MXAN_4638 | -
rxn08802_c: Lysophospholipase L1 (2-acylglycerophosphotidate, n-C18:1) (periplasm) | 1-octadec-11-enoyl-sn-glycerol 3-phosphate + H2O <-> Glycerol-3-phosphate + H+ + octadecenoate | cytosol | 3.1.1.5 | MXAN_4638 | -
rxn00612_c: sn-Glycerol-3-phosphate:NADP+ 2-oxidoreductase | Glycerol-3-phosphate + NADP <-> Glycerone-phosphate + H+ + NADPH | cytosol | 1.1.1.94 | MXAN_1354 | -
rxn00611_c: sn-Glycerol-3-phosphate:NAD+ 2-oxidoreductase | Glycerol-3-phosphate + NAD <-> Glycerone-phosphate + H+ + NADH | cytosol | 1.1.1.94, 1.1.1.8 | MXAN_1354 | -
rxn08799_c: Lysophospholipase L1 (2-acylglycerophosphotidate, n-C16:0) (periplasm) | 1-hexadecanoyl-sn-glycerol 3-phosphate + H2O <-> Glycerol-3-phosphate + H+ + Palmitate | cytosol | 3.1.1.5 | MXAN_4638 | -
rxn08551_c: glycerol-3-phosphate acyltransferase (C18:0) | Glycerol-3-phosphate + Octadecanoyl-ACP <-> 1-octadecanoyl-sn-glycerol 3-phosphate + ACP | cytosol | 2.3.1.15 | MXAN_3288 | -
rxn08801_c: Lysophospholipase L1 (2-acylglycerophosphotidate, n-C18:0) (periplasm) | 1-octadecanoyl-sn-glycerol 3-phosphate + H2O <-> Glycerol-3-phosphate + H+ + ocdca | cytosol | 3.1.1.5 | MXAN_4638 | -
rxn09111_c: Phosphatidylglycerol synthase (n-C16:0) | CDP-1,2-dihexadecanoylglycerol + Glycerol-3-phosphate <-> CMP + Phosphatidylglycerophosphate dihexadecanoyl | cytosol | 2.7.8.5 | MXAN_4626 | -
rxn09114_c: Phosphatidylglycerol synthase (n-C18:1) | CDP-1,2-dioctadec-11-enoylglycerol + Glycerol-3-phosphate <-> CMP + Phosphatidylglycerophosphate dioctadec-11-enoyl | cytosol | 2.7.8.5 | MXAN_4626 | -
rxn08822_c: Lysophospholipase L2 (2-acylglycerophosphotidate, n-C18:0) | 2-octadecanoyl-sn-glycerol 3-phosphate + H2O <-> Glycerol-3-phosphate + 2 H+ + ocdca | cytosol | 3.1.1.5 | MXAN_4638 | -
rxn08821_c: Lysophospholipase L2 (2-acylglycerophosphotidate, n-C16:1) | 2-hexadec-9-enoyl-sn-glycerol 3-phosphate + H2O <-> Glycerol-3-phosphate + 2 H+ + hexadecenoate | cytosol | 3.1.1.5 | MXAN_4638 | -
rxn08546_c: glycerol-3-phosphate acyltransferase (C12:0) | Dodecanoyl-ACP + Glycerol-3-phosphate -> 1-dodecanoyl-sn-glycerol 3-phosphate + ACP | cytosol | 2.3.1.15 | MXAN_3949 and MXAN_3288 and MXAN_3894 and MXAN_6392 and MXAN_4769 and MXAN_6637 | -
rxn09113_c: Phosphatidylglycerol synthase (n-C18:0) | CDP-1,2-dioctadecanoylglycerol + Glycerol-3-phosphate <-> CMP + Phosphatidylglycerophosphate dioctadecanoyl | cytosol | 2.7.8.5 | MXAN_4626 | -
rxn09106_c: phosphatidylglycerol phosphate phosphatase (n-C18:0) | H2O + Phosphatidylglycerophosphate dioctadecanoyl -> H+ + Phosphatidylglycerol dioctadecanoyl + Phosphate | cytosol | 3.1.3.27 | - | -
rxn08820_c: Lysophospholipase L2 (2-acylglycerophosphotidate, n-C16:0) | 2-hexadecanoyl-sn-glycerol 3-phosphate + H2O <-> Glycerol-3-phosphate + 2 H+ + Palmitate | cytosol | 3.1.1.5 | MXAN_4638 | -
rxn08547_c: glycerol-3-phosphate acyltransferase (C14:0) | Glycerol-3-phosphate + Myristoyl-ACP -> 1-tetradecanoyl-sn-glycerol 3-phosphate + ACP | cytosol | 2.3.1.15 | MXAN_3288 | -
rxn08084_c: 1-tetradecanoyl-sn-glycerol 3-phosphate O-acyltransferase (n-C14:0) | 1-tetradecanoyl-sn-glycerol 3-phosphate + Myristoyl-ACP -> ACP + 1,2-ditetradecanoyl-sn-glycerol 3-phosphate | cytosol | 2.3.1.51 | MXAN_0955 and MXAN_3969 and MXAN_1946 and MXAN_3330 and MXAN_6017 and MXAN_0147 and MXAN_5578 | -
rxn08307_c: CDP-diacylglycerol synthetase (n-C14:0) | CTP + H+ + 1,2-ditetradecanoyl-sn-glycerol 3-phosphate -> CDP-1,2-ditetradecanoylglycerol + PPi | cytosol | 2.7.7.41 | MXAN_2556 | -
rxn09206_c: Phosphatidylserine syntase (n-C14:0) | CDP-1,2-ditetradecanoylglycerol + L-Serine <-> CMP + 2 H+ + phosphatidylserine ditetradecanoyl | cytosol | 2.7.8.8 | MXAN_1437 and MXAN_2907 | -
rxn09198_c: Phosphatidylserine decarboxylase (n-C14:0) | 2 H+ + phosphatidylserine ditetradecanoyl -> CO2 + phosphatidylethanolamine ditetradecanoyl | cytosol | 4.1.1.65 | MXAN_3724 | -
rxn09109_c: Phosphatidylglycerol synthase (n-C14:0) | CDP-1,2-ditetradecanoylglycerol + Glycerol-3-phosphate <-> CMP + Phosphatidylglycerophosphate ditetradecanoyl | cytosol | 2.7.8.5 | MXAN_4626 | -
rxn08797_c: Lysophospholipase L1 (2-acylglycerophosphotidate, n-C14:0) (periplasm) | 1-tetradecanoyl-sn-glycerol 3-phosphate + H2O <-> Glycerol-3-phosphate + H+ + Myristic acid | cytosol | 3.1.1.5 | MXAN_4638 | -
rxn08552_c: glycerol-3-phosphate acyltransferase (C18:1) | Glycerol-3-phosphate + Octadecenoyl-ACP -> 1-octadec-11-enoyl-sn-glycerol 3-phosphate + ACP | cytosol | 2.3.1.15 | MXAN_3288 | -
rxn08089_c: 1-octadec-7-enoyl-sn-glycerol 3-phosphate O-acyltransferase (n-C18:1) | 1-octadec-11-enoyl-sn-glycerol 3-phosphate + Octadecenoyl-ACP -> ACP + 1,2-dioctadec-11-enoyl-sn-glycerol 3-phosphate | cytosol | 2.3.1.51 | MXAN_0955 and MXAN_3969 and MXAN_1946 and MXAN_3330 and MXAN_6017 and MXAN_0147 and MXAN_5578 | - Closed in the default model.
rxn08300_c: diacylglycerol kinase (n-C18:1) | 1,2-Diacyl-sn-glycerol dioctadec-11-enoyl + ATP <-> ADP + H+ + 1,2-dioctadec-11-enoyl-sn-glycerol 3-phosphate | cytosol | 2.7.1.107 | MXAN_2813 | -
rxn08312_c: CDP-diacylglycerol synthetase (n-C18:1) | CTP + H+ + 1,2-dioctadec-11-enoyl-sn-glycerol 3-phosphate -> CDP-1,2-dioctadec-11-enoylglycerol + PPi | cytosol | 2.7.7.41 | MXAN_2556 | -
rxn09211_c: Phosphatidylserine syntase (n-C18:1) | CDP-1,2-dioctadec-11-enoylglycerol + L-Serine <-> CMP + 2 H+ + phosphatidylserine dioctadec-11-enoyl | cytosol | 2.7.8.8 | MXAN_1437 and MXAN_2907 | -
rxn09203_c: Phosphatidylserine decarboxylase (n-C18:1) | 2 H+ + phosphatidylserine dioctadec-11-enoyl -> CO2 + phosphatidylethanolamine dioctadec-11-enoyl | cytosol | 4.1.1.65 | MXAN_3724 | -
rxn09110_c: Phosphatidylglycerol synthase (n-C14:1) | CDP-1,2-ditetradec-7-enoylglycerol + Glycerol-3-phosphate <-> CMP + Phosphatidylglycerophosphate ditetradec-7-enoyl | cytosol | 2.7.8.5 | MXAN_4626 | -
rxn00621_c: CTP:sn-glycerol-3-phosphate cytidylyltransferase | CTP + Glycerol-3-phosphate + H+ -> CDPglycerol + PPi | cytosol | 2.7.7.39 | MXAN_6492 | -
rxn08818_c: Lysophospholipase L2 (2-acylglycerophosphotidate, n-C14:0) | 2-tetradecanoyl-sn-glycerol 3-phosphate + H2O <-> Glycerol-3-phosphate + 2 H+ + Myristic acid | cytosol | 3.1.1.5 | MXAN_4638 | -
rxn08668_c: Glycerophosphodiester phosphodiesterase (Glycerophosphoserine) | Glycerophosphoserine + H2O <-> Glycerol-3-phosphate + H+ + L-Serine | cytosol | 3.1.4.46 | MXAN_2592 and MXAN_5810 | -
rxn08548_c: glycerol-3-phosphate acyltransferase (C14:1) | Glycerol-3-phosphate + Tetradecenoyl-ACP -> 1-tetradec-7-enoyl-sn-glycerol 3-phosphate + ACP | cytosol | 2.3.1.15 | MXAN_3288 or (MXAN_3949 and MXAN_3894 and MXAN_6392 and MXAN_4769 and MXAN_6637) | -
rxn08798_c: Lysophospholipase L1 (2-acylglycerophosphotidate, n-C14:1) (periplasm) | 1-tetradec-7-enoyl-sn-glycerol 3-phosphate + H2O -> Glycerol-3-phosphate + H+ + tetradecenoate | cytosol | 3.1.1.5 | MXAN_4638 | -
rxn08550_c: glycerol-3-phosphate acyltransferase (C16:1) | Glycerol-3-phosphate + Hexadecenoyl-ACP -> 1-hexadec-9-enoyl-sn-glycerol 3-phosphate + ACP | cytosol | 2.3.1.15 | MXAN_3288 | -
rxn08800_c: Lysophospholipase L1 (2-acylglycerophosphotidate, n-C16:1) (periplasm) | 1-hexadec-9-enoyl-sn-glycerol 3-phosphate + H2O <-> Glycerol-3-phosphate + H+ + hexadecenoate | cytosol | 3.1.1.5 | MXAN_4638 | -
rxn08549_c: glycerol-3-phosphate acyltransferase (C16:0) | Glycerol-3-phosphate + Palmitoyl-ACP -> 1-hexadecanoyl-sn-glycerol 3-phosphate + ACP | cytosol | 2.3.1.15 | MXAN_3288 or (MXAN_3949 and MXAN_3894 and MXAN_6392 and MXAN_4769 and MXAN_6637) | -
rxn09108_c: Phosphatidylglycerol synthase (n-C12:0) | CDP-1,2-didodecanoylglycerol + Glycerol-3-phosphate <-> CMP + Phosphatidylglycerophosphate didodecanoyl | cytosol | 2.7.8.5 | MXAN_4626 | -
rxn09112_c: Phosphatidylglycerol synthase (n-C16:1) | CDP-1,2-dihexadec-9-enoylglycerol + Glycerol-3-phosphate <-> CMP + Phosphatidylglycerophosphate dihexadec-9-enoyl | cytosol | 2.7.8.5 | MXAN_4626 | -
rxn08814_c: Lysophospholipase L1 (2-acylglycerophosphoglycerol, n-C16:1) (periplasm) | 1-Acyl-sn-glycero-3-phosphoglycerol hexadec-9-enoyl + H2O <-> Glycerophosphoglycerol + H+ + hexadecenoate | cytosol | 3.1.1.5 | MXAN_4638 | -
rxn08815_c: Lysophospholipase L1 (2-acylglycerophosphoglycerol, n-C18:0) (periplasm) | 1-Acyl-sn-glycero-3-phosphoglycerol octadecanoyl + H2O <-> Glycerophosphoglycerol + H+ + ocdca | cytosol | 3.1.1.5 | MXAN_4638 | -
rxn08850_c: Lysophospholipase L2 (2-acylglycerophosphoglycerol, n-C18:0) | 2-Acyl-sn-glycero-3-phosphoglycerol octadecanoyl + H2O <-> Glycerophosphoglycerol + H+ + ocdca | cytosol | 3.1.1.5 | MXAN_4638 | -
rxn08812_c: Lysophospholipase L1 (2-acylglycerophosphoglycerol, n-C14:1) (periplasm) | 1-Acyl-sn-glycero-3-phosphoglycerol tetradec-7-enoyl + H2O <-> Glycerophosphoglycerol + H+ + tetradecenoate | cytosol | 3.1.1.5 | MXAN_4638 | -
rxn08846_c: Lysophospholipase L2 (2-acylglycerophosphoglycerol, n-C14:0) | 2-Acyl-sn-glycero-3-phosphoglycerol tetradecanoyl + H2O <-> Glycerophosphoglycerol + H+ + Myristic acid | cytosol | 3.1.1.5 | MXAN_4638 | -
rxn08851_c: Lysophospholipase L2 (2-acylglycerophosphoglycerol, n-C18:1) | 2-Acyl-sn-glycero-3-phosphoglycerol octadec-11-enoyl + H2O <-> Glycerophosphoglycerol + H+ + octadecenoate | cytosol | 3.1.1.5 | MXAN_4638 | -
rxn08813_c: Lysophospholipase L1 (2-acylglycerophosphoglycerol, n-C16:0) (periplasm) | 1-Acyl-sn-glycero-3-phosphoglycerol hexadecanoyl + H2O <-> Glycerophosphoglycerol + H+ + Palmitate | cytosol | 3.1.1.5 | MXAN_4638 | -
rxn08848_c: Lysophospholipase L2 (2-acylglycerophosphoglycerol, n-C16:0) | 2-Acyl-sn-glycero-3-phosphoglycerol hexadecanoyl + H2O <-> Glycerophosphoglycerol + H+ + Palmitate | cytosol | 3.1.1.5 | MXAN_4638 | -
rxn08811_c: Lysophospholipase L1 (2-acylglycerophosphoglycerol, n-C14:0) (periplasm) | 1-Acyl-sn-glycero-3-phosphoglycerol tetradecanoyl + H2O <-> Glycerophosphoglycerol + H+ + Myristic acid | cytosol | 3.1.1.5 | MXAN_4638 | -
rxn08816_c: Lysophospholipase L1 (2-acylglycerophosphoglycerol, n-C18:1) (periplasm) | 1-Acyl-sn-glycero-3-phosphoglycerol octadec-11-enoyl + H2O <-> Glycerophosphoglycerol + H+ + octadecenoate | cytosol | 3.1.1.5 | MXAN_4638 | -
rxn08849_c: Lysophospholipase L2 (2-acylglycerophosphoglycerol, n-C16:1) | 2-Acyl-sn-glycero-3-phosphoglycerol hexadec-9-enoyl + H2O <-> Glycerophosphoglycerol + H+ + hexadecenoate | cytosol | 3.1.1.5 | MXAN_4638 | -
rxn08842_c: Lysophospholipase L2 (2-acylglycerophosphoethanolamine, n-C16:1) | 2-Acyl-sn-glycero-3-phosphoethanolamine hexadec-9-enoyl + H2O <-> Glycerophosphoethanolamine + H+ + hexadecenoate | cytosol | 3.1.1.5 | MXAN_4638 | -
rxn08809_c: Lysophospholipase L1 (2-acylglycerophosphoethanolamine, n-C18:1) (periplasm) | 1-Acyl-sn-glycero-3-phosphoethanolamine + H2O <-> Glycerophosphoethanolamine + H+ + octadecenoate | cytosol | 3.1.1.5 | MXAN_4638 | -
rxn08841_c: Lysophospholipase L2 (2-acylglycerophosphoethanolamine, n-C16:0) | 2-Acyl-sn-glycero-3-phosphoethanolamine (n-C16:0) + H2O <-> Glycerophosphoethanolamine + H+ + Palmitate | cytosol | 3.1.1.5 | MXAN_4638 | -
rxn08844_c: Lysophospholipase L2 (2-acylglycerophosphoethanolamine, n-C18:1) | 2-Acyl-sn-glycero-3-phosphoethanolamine octadec-11-enoyl + H2O <-> Glycerophosphoethanolamine + H+ + octadecenoate | cytosol | 3.1.1.5 | MXAN_4638 | -
rxn08839_c: Lysophospholipase L2 (2-acylglycerophosphoethanolamine, n-C14:0) | 2-Acyl-sn-glycero-3-phosphoethanolamine tetradecanoyl + H2O <-> Glycerophosphoethanolamine + H+ + Myristic acid | cytosol | 3.1.1.5 | MXAN_4638 | -
rxn08843_c: Lysophospholipase L2 (2-acylglycerophosphoethanolamine, n-C18:0) | 2-Acyl-sn-glycero-3-phosphoethanolamine (n-C18:0) + H2O <-> Glycerophosphoethanolamine + H+ + ocdca | cytosol | 3.1.1.5 | MXAN_4638 | -
rxn08804_c: Lysophospholipase L1 (2-acylglycerophosphoethanolamine, n-C14:0) (periplasm) | 1-Acyl-sn-glycero-3-phosphoethanolamine tetradecanoyl + H2O <-> Glycerophosphoethanolamine + H+ + Myristic acid | cytosol | 3.1.1.5 | MXAN_4638 | -
rxn01073_c: sn-Glycero-3-phosphoethanolamine glycerophosphohydrolase | Glycerophosphoethanolamine + H2O -> Aminoethanol + Glycerol-3-phosphate + H+ | cytosol | 3.1.4.46, 3.1.4.2 | MXAN_2592 and MXAN_5810 | -
rxn08806_c: Lysophospholipase L1 (2-acylglycerophosphoethanolamine, n-C16:0) (periplasm) | 1-Acyl-sn-glycero-3-phosphoethanolamine hexadecanoyl + H2O <-> Glycerophosphoethanolamine + H+ + Palmitate | cytosol | 3.1.1.5 | MXAN_4638 | -
rxn08805_c: Lysophospholipase L1 (2-acylglycerophosphoethanolamine, n-C14:1) (periplasm) | 1-Acyl-sn-glycero-3-phosphoethanolamine tetradec-7-enoyl + H2O <-> Glycerophosphoethanolamine + H+ + tetradecenoate | cytosol | 3.1.1.5 | MXAN_4638 | -
rxn09128_c: Phospholipase A1 (phosphatidate, n-C18:0) (periplasm) | H2O + 1,2-dioctadecanoyl-sn-glycerol 3-phosphate <-> 2-octadecanoyl-sn-glycerol 3-phosphate + ocdca | cytosol | 3.1.1.32 | - | -
rxn09209_c: Phosphatidylserine syntase (n-C16:1) | CDP-1,2-dihexadec-9-enoylglycerol + L-Serine <-> CMP + 2 H+ + phosphatidylserine dihexadec-9-enoyl | cytosol | 2.7.8.8 | MXAN_1437 and MXAN_2907 | -
rxn09201_c: Phosphatidylserine decarboxylase (n-C16:1) | 2 H+ + phosphatidylserine dihexadec-9-enoyl -> CO2 + phosphatidylethanolamine dihexadec-9enoyl | cytosol | 4.1.1.65 | MXAN_3724 | -
rxn09210_c: Phosphatidylserine syntase (n-C18:0) | CDP-1,2-dioctadecanoylglycerol + L-Serine <-> CMP + 2 H+ + phosphatidylserine dioctadecanoyl | cytosol | 2.7.8.8 | MXAN_1437 and MXAN_2907 | -
rxn09202_c: Phosphatidylserine decarboxylase (n-C18:0) | 2 H+ + phosphatidylserine dioctadecanoyl -> CO2 + phosphatidylethanolamine dioctadecanoyl | cytosol | 4.1.1.65 | MXAN_3724 | -
rxn09205_c: Phosphatidylserine syntase (n-C12:0) | CDP-1,2-didodecanoylglycerol + L-Serine <-> CMP + 2 H+ + phosphatidylserine didodecanoyl | cytosol | 2.7.8.8 | MXAN_1437 and MXAN_2907 | -
rxn09197_c: Phosphatidylserine decarboxylase (n-C12:0) | 2 H+ + phosphatidylserine didodecanoyl -> CO2 + phosphatidylethanolamine didodecanoyl | cytosol | 4.1.1.65 | MXAN_3724 | -
rxn09207_c: Phosphatidylserine syntase (n-C14:1) | CDP-1,2-ditetradec-7-enoylglycerol + L-Serine <-> CMP + 2 H+ + phosphatidylserine ditetradec-7-enoyl | cytosol | 2.7.8.8 | MXAN_1437 and MXAN_2907 | -
rxn09199_c: Phosphatidylserine decarboxylase (n-C14:1) | 2 H+ + phosphatidylserine ditetradec-7-enoyl -> CO2 + phosphatidylethanolamine ditetradec-7-enoyl | cytosol | 4.1.1.65 | MXAN_3724 | -
rxn09208_c: Phosphatidylserine syntase (n-C16:0) | CDP-1,2-dihexadecanoylglycerol + L-Serine <-> CMP + 2 H+ + phosphatidylserine dihexadecanoyl | cytosol | 2.7.8.8 | MXAN_1437 and MXAN_2907 | -
rxn09200_c: Phosphatidylserine decarboxylase (n-C16:0) | 2 H+ + phosphatidylserine dihexadecanoyl -> CO2 + phosphatidylethanolamine dihexadecanoyl | cytosol | 4.1.1.65 | MXAN_3724 | -
rxn08119_c: apolipoprotein N-acyltransferase (phosphatidylethanolamine, periplasm) | applipoprotein + phosphatidylethanolamine dihexadecanoyl <-> 2-Acyl-sn-glycero-3-phosphoethanolamine (n-C16:0) + H+ + Lipoprotein | cytosol | - | MXAN_0136 or MXAN_0136 | -
rxn08120_c: apolipoprotein N-acyltransferase (phosphatidylglycerol, periplasm) | applipoprotein + Phosphatidylglycerol dihexadecanoyl <-> 2-Acyl-sn-glycero-3-phosphoglycerol hexadecanoyl + H+ + Lipoprotein | cytosol | - | MXAN_0136 or MXAN_0136 | -
rxn08296_c: diacylglycerol kinase (n-C14:1) | 1,2-Diacyl-sn-glycerol ditetradec-7-enoyl + ATP -> ADP + H+ + 1,2-ditetradec-7-enoyl-sn-glycerol 3-phosphate | cytosol | 2.7.1.107 | MXAN_2813 | -
rxn08308_c: CDP-diacylglycerol synthetase (n-C14:1) | CTP + H+ + 1,2-ditetradec-7-enoyl-sn-glycerol 3-phosphate -> CDP-1,2-ditetradec-7-enoylglycerol + PPi | cytosol | 2.7.7.41 | MXAN_2556 | -
rxn00758_c: sn-Glycero-3-phosphocholine glycerophosphohydrolase | Glycerophosphocholine + H2O -> Choline + Glycerol-3-phosphate + H+ | cytosol | 3.1.4.46, 3.1.4.2 | MXAN_2592 and MXAN_5810 | -
rxn08297_c: diacylglycerol kinase (n-C16:0) | 1,2-Diacyl-sn-glycerol dihexadecanoyl + ATP -> ADP + H+ + 1,2-dihexadecanoyl-sn-glycerol 3-phosphate | cytosol | 2.7.1.107 | MXAN_2813 | -
rxn08309_c: CDP-diacylglycerol synthetase (n-C16:0) | CTP + H+ + 1,2-dihexadecanoyl-sn-glycerol 3-phosphate -> CDP-1,2-dihexadecanoylglycerol + PPi | cytosol | 2.7.7.41 | MXAN_2556 | -
rxn08847_c: Lysophospholipase L2 (2-acylglycerophosphoglycerol, n-C14:1) | 2-Acyl-sn-glycero-3-phosphoglycerol tetradec-7-enoyl + H2O -> Glycerophosphoglycerol + H+ + tetradecenoate | cytosol | 3.1.1.5 | MXAN_4638 | -
rxn08299_c: diacylglycerol kinase (n-C18:0) | 1,2-Diacyl-sn-glycerol dioctadecanoyl + ATP -> ADP + H+ + 1,2-dioctadecanoyl-sn-glycerol 3-phosphate | cytosol | 2.7.1.107 | MXAN_2813 | -
rxn08311_c: CDP-diacylglycerol synthetase (n-C18:0) | CTP + H+ + 1,2-dioctadecanoyl-sn-glycerol 3-phosphate -> CDP-1,2-dioctadecanoylglycerol + PPi | cytosol | 2.7.7.41 | MXAN_2556 | -
rxn08840_c: Lysophospholipase L2 (2-acylglycerophosphoethanolamine, n-C14:1) | 2-Acyl-sn-glycero-3-phosphoethanolamine tetradec-7-enoyl + H2O -> Glycerophosphoethanolamine + H+ + tetradecenoate | cytosol | 3.1.1.5 | MXAN_4638 | -
rxn08808_c: Lysophospholipase L1 (2-acylglycerophosphoethanolamine, n-C18:0) (periplasm) | L-2-Lysophosphatidylethanolamine + H2O -> Glycerophosphoethanolamine + H+ + ocdca | cytosol | 3.1.1.5 | MXAN_4638 | -
rxn08819_c: Lysophospholipase L2 (2-acylglycerophosphotidate, n-C14:1) | 2-tetradec-7-enoyl-sn-glycerol 3-phosphate + H2O -> Glycerol-3-phosphate + 2 H+ + tetradecenoate | cytosol | 3.1.1.5 | MXAN_4638 | -
rxn08294_c: diacylglycerol kinase (n-C12:0) | 1,2-Diacyl-sn-glycerol didodecanoyl + ATP -> ADP + H+ + 1,2-didodecanoyl-sn-glycerol 3-phosphate | cytosol | 2.7.1.107 | MXAN_2813 | -
rxn08306_c: CDP-diacylglycerol synthetase (n-C12:0) | CTP + H+ + 1,2-didodecanoyl-sn-glycerol 3-phosphate -> CDP-1,2-didodecanoylglycerol + PPi | cytosol | 2.7.7.41 | MXAN_2556 | -
rxn08295_c: diacylglycerol kinase (n-C14:0) | 1,2-Diacyl-sn-glycerol ditetradecanoyl + ATP -> ADP + H+ + 1,2-ditetradecanoyl-sn-glycerol 3-phosphate | cytosol | 2.7.1.107 | MXAN_2813 | -
rxn08298_c: diacylglycerol kinase (n-C16:1) | 1,2-Diacyl-sn-glycerol dihexadec-9-enoyl + ATP -> ADP + H+ + 1,2-dihexadec-9-enoyl-sn-glycerol 3-phosphate | cytosol | 2.7.1.107 | MXAN_2813 | -
rxn08310_c: CDP-diacylglycerol synthetase (n-C16:1) | CTP + H+ + 1,2-dihexadec-9-enoyl-sn-glycerol 3-phosphate -> CDP-1,2-dihexadec-9-enoylglycerol + PPi | cytosol | 2.7.7.41 | MXAN_2556 | -